A KEGG organism pathway
Organism: Marinobacter sp. MMG032 (Prokaryotes > Bacteria > other Gammaproteobacteria > Marinobacter)
The steps and any description are KEGG's general ones. This genome's genes are matched to them by orthology.
Only part of this genome's gene assignments is listed here. (part 3 of 5)

Reaction sequence 40
(9) D-Fructose 6-phosphate <=> alpha-D-Glucose 6-phosphate. Reaction R13199 (pgi), as in step 2 of reaction sequence 11.
(10) alpha-D-Glucose 6-phosphate <=> beta-D-Glucose 6-phosphate (R02739, EC 5.3.1.9). Catalysed by glucose-6-phosphate isomerase: pgi.

Reaction sequence 41 (genes listed for only part of it)
(1) D-Glyceraldehyde 3-phosphate + Pyruvate <=> 1-Deoxy-D-xylulose 5-phosphate. Pyruvate + D-Glyceraldehyde 3-phosphate <=> 1-Deoxy-D-xylulose 5-phosphate + CO2 (R05636, EC 2.2.1.7). Catalysed by 1-deoxy-D-xylulose-5-phosphate synthase: dxs (ABNF92_06385).
(2) 1-Deoxy-D-xylulose 5-phosphate <=> 2-C-Methyl-D-erythritol 4-phosphate. 2-C-Methyl-D-erythritol 4-phosphate + NADP+ <=> 1-Deoxy-D-xylulose 5-phosphate + NADPH + H+ (R05688, EC 1.1.1.267). Catalysed by 1-deoxy-D-xylulose-5-phosphate reductoisomerase: ispC (ABNF92_03960).
(3) 2-C-Methyl-D-erythritol 4-phosphate <=> 4-(Cytidine 5'-diphospho)-2-C-methyl-D-erythritol. 2-C-Methyl-D-erythritol 4-phosphate + CTP <=> 4-(Cytidine 5'-diphospho)-2-C-methyl-D-erythritol + Diphosphate (R05633, EC 2.7.7.60). Catalysed by 2-C-methyl-D-erythritol 4-phosphate cytidylyltransferase: ispD (ABNF92_03040).
(4) 4-(Cytidine 5'-diphospho)-2-C-methyl-D-erythritol <=> 2-Phospho-4-(cytidine 5'-diphospho)-2-C-methyl-D-erythritol. 4-(Cytidine 5'-diphospho)-2-C-methyl-D-erythritol + ATP <=> 2-Phospho-4-(cytidine 5'-diphospho)-2-C-methyl-D-erythritol + ADP (R05634, EC 2.7.1.148). Catalysed by 4-diphosphocytidyl-2-C-methyl-D-erythritol kinase: ispE (ABNF92_06030).
(5) 2-Phospho-4-(cytidine 5'-diphospho)-2-C-methyl-D-erythritol <=> 2-C-Methyl-D-erythritol 2,4-cyclodiphosphate. 2-Phospho-4-(cytidine 5'-diphospho)-2-C-methyl-D-erythritol <=> 2-C-Methyl-D-erythritol 2,4-cyclodiphosphate + CMP (R05637, EC 4.6.1.12). Catalysed by 2-C-methyl-D-erythritol 2,4-cyclodiphosphate synthase: ispF (ABNF92_03035).
(6) 2-C-Methyl-D-erythritol 2,4-cyclodiphosphate <=> 1-Hydroxy-2-methyl-2-butenyl 4-diphosphate. 2-C-Methyl-D-erythritol 2,4-cyclodiphosphate + 2 Reduced ferredoxin <=> 1-Hydroxy-2-methyl-2-butenyl 4-diphosphate + H2O + 2 Oxidized ferredoxin (R08689, EC 1.17.7.1). Catalysed by (E)-4-hydroxy-3-methylbut-2-enyl-diphosphate synthase: ispG (ABNF92_01930). Alternatively: 1-Hydroxy-2-methyl-2-butenyl 4-diphosphate + H2O + Oxidized flavodoxin <=> 2-C-Methyl-D-erythritol 2,4-cyclodiphosphate + Reduced flavodoxin (R10859, EC 1.17.7.3). Catalysed by (E)-4-hydroxy-3-methylbut-2-enyl-diphosphate synthase: ispG.
(7) 1-Hydroxy-2-methyl-2-butenyl 4-diphosphate <=> Isopentenyl diphosphate. 1-Hydroxy-2-methyl-2-butenyl 4-diphosphate + 2 Reduced ferredoxin + 2 H+ <=> Isopentenyl diphosphate + 2 Oxidized ferredoxin + H2O (R05884, EC 1.17.7.4). Catalysed by 4-hydroxy-3-methylbut-2-en-1-yl diphosphate reductase: ispH (ABNF92_06715).
(8) Isopentenyl diphosphate <=> Dimethylallyl diphosphate. Reaction R01123.

Reaction sequence 42 (genes listed for only part of it)
(1) Catechol <=> 2-Hydroxymuconate semialdehyde. Catechol + Oxygen <=> 2-Hydroxymuconate semialdehyde (R00816, EC 1.13.11.2). Catalysed by catechol 2,3-dioxygenase: ABNF92_03765.
(2) 2-Hydroxymuconate semialdehyde <=> 2-Hydroxymuconate. Reaction R02762.
(3) 2-Hydroxymuconate <=> gamma-Oxalocrotonate. Reaction R03966.
(4) gamma-Oxalocrotonate <=> 2-Hydroxy-2,4-pentadienoate. gamma-Oxalocrotonate <=> 2-Hydroxy-2,4-pentadienoate + CO2 (R02602, EC 4.1.1.77). Catalysed by 2-oxo-3-hexenedioate decarboxylase: dmpH (ABNF92_03735), dmpH (ABNF92_09325).
(5) 2-Hydroxy-2,4-pentadienoate <=> 4-Hydroxy-2-oxopentanoate. 2-Hydroxy-2,4-pentadienoate + H2O <=> 4-Hydroxy-2-oxopentanoate (R02601, EC 4.2.1.80). Catalysed by 2-oxopent-4-enoate/cis-2-oxohex-4-enoate hydratase: dmpE (ABNF92_03750), dmpE (ABNF92_09340).
(6) 4-Hydroxy-2-oxopentanoate <=> Pyruvate + Acetaldehyde. Acetaldehyde + Pyruvate <=> 4-Hydroxy-2-oxopentanoate (R00750, EC 4.1.3.39). Catalysed by 4-hydroxy 2-oxovalerate aldolase: dmpG (ABNF92_03740), dmpG (ABNF92_09330).
(7) Acetaldehyde <=> Acetyl-CoA. Acetaldehyde + CoA + NAD+ <=> Acetyl-CoA + NADH + H+ (R00228, EC 1.2.1.10). Catalysed by acetaldehyde dehydrogenase: ABNF92_03745.
(8) New starting compound: 4-Methylcatechol <=> 2-Hydroxy-5-methyl-cis,cis-muconic semialdehyde. 4-Methylcatechol + Oxygen <=> 2-Hydroxy-5-methyl-cis,cis-muconic semialdehyde (R05295, EC 1.13.11.2). Catalysed by catechol 2,3-dioxygenase: ABNF92_03765.
(9) 2-Hydroxy-5-methyl-cis,cis-muconic semialdehyde <=> 2-Hydroxy-5-methyl-cis,cis-muconate. Reaction R05353.
(10) 2-Hydroxy-5-methyl-cis,cis-muconate <=> 2-Oxo-5-methyl-cis-muconate. Reaction R05389.
(11) 2-Oxo-5-methyl-cis-muconate <=> 2-Hydroxy-cis-hex-2,4-dienoate. 2-Oxo-5-methyl-cis-muconate <=> 2-Hydroxy-cis-hex-2,4-dienoate + CO2 (R05374, EC 4.1.1.77). Catalysed by 2-oxo-3-hexenedioate decarboxylase: dmpH.
(12) 2-Hydroxy-cis-hex-2,4-dienoate <=> 4-Hydroxy-2-oxohexanoic acid. 2-Hydroxy-cis-hex-2,4-dienoate + H2O <=> 4-Hydroxy-2-oxohexanoic acid (R05864, EC 4.2.1.132). Catalysed by 2-oxopent-4-enoate/cis-2-oxohex-4-enoate hydratase: dmpE.
(13) 4-Hydroxy-2-oxohexanoic acid <=> Pyruvate + Propanal. Reaction R05298.
(14) Propanal <=> Propanoyl-CoA. Reaction R09097.

Reaction sequence 43 (genes listed for only part of it)
(1) UDP-N-acetyl-alpha-D-glucosamine <=> UDP-3-O-(3-hydroxytetradecanoyl)-N-acetylglucosamine. (3R)-3-Hydroxytetradecanoyl-[acyl-carrier protein] + UDP-N-acetyl-alpha-D-glucosamine <=> Acyl-carrier protein + UDP-3-O-(3-hydroxytetradecanoyl)-N-acetylglucosamine (R04567, EC 2.3.1.129). Catalysed by UDP-N-acetylglucosamine acyltransferase: lpxA (ABNF92_03930).
(2) UDP-3-O-(3-hydroxytetradecanoyl)-N-acetylglucosamine <=> UDP-3-O-(3-hydroxytetradecanoyl)-D-glucosamine. UDP-3-O-(3-hydroxytetradecanoyl)-N-acetylglucosamine + H2O <=> UDP-3-O-(3-hydroxytetradecanoyl)-D-glucosamine + Acetate (R04587, EC 3.5.1.108). Catalysed by UDP-3-O-[3-hydroxymyristoyl] N-acetylglucosamine deacetylase: lpxC (ABNF92_06425).
(3) UDP-3-O-(3-hydroxytetradecanoyl)-D-glucosamine <=> UDP-2,3-bis(3-hydroxytetradecanoyl)glucosamine. UDP-3-O-(3-hydroxytetradecanoyl)-D-glucosamine + (3R)-3-Hydroxytetradecanoyl-[acyl-carrier protein] <=> UDP-2,3-bis(3-hydroxytetradecanoyl)glucosamine + Acyl-carrier protein (R04550, EC 2.3.1.191). Catalysed by UDP-3-O-[3-hydroxymyristoyl] glucosamine N-acyltransferase: lpxD (ABNF92_03940).
(4) UDP-2,3-bis(3-hydroxytetradecanoyl)glucosamine <=> Lipid X. Reaction R04549.
(5) UDP-2,3-bis(3-hydroxytetradecanoyl)glucosamine + Lipid X <=> Lipid A disaccharide. UDP-2,3-bis(3-hydroxytetradecanoyl)glucosamine + Lipid X <=> UDP + Lipid A disaccharide (R04606, EC 2.4.1.182). Catalysed by lipid-A-disaccharide synthase: lpxB (ABNF92_03925).
(6) Lipid A disaccharide <=> 2,3,2'3'-Tetrakis(3-hydroxytetradecanoyl)-D-glucosaminyl-1,6-beta-D-glucosamine 1,4'-bisphosphate. ATP + Lipid A disaccharide <=> ADP + 2,3,2'3'-Tetrakis(3-hydroxytetradecanoyl)-D-glucosaminyl-1,6-beta-D-glucosamine 1,4'-bisphosphate (R04657, EC 2.7.1.130). Catalysed by tetraacyldisaccharide 4'-kinase: lpxK (ABNF92_18975).
(7) 2,3,2'3'-Tetrakis(3-hydroxytetradecanoyl)-D-glucosaminyl-1,6-beta-D-glucosamine 1,4'-bisphosphate <=> 3-Deoxy-D-manno-octulosonyl-lipid IV(A). 2,3,2'3'-Tetrakis(3-hydroxytetradecanoyl)-D-glucosaminyl-1,6-beta-D-glucosamine 1,4'-bisphosphate + CMP-3-deoxy-D-manno-octulosonate <=> 3-Deoxy-D-manno-octulosonyl-lipid IV(A) + CMP (R04658, EC 2.4.99.12). Catalysed by 3-deoxy-D-manno-octulosonic-acid transferase: waaA (ABNF92_07015).
(8) 3-Deoxy-D-manno-octulosonyl-lipid IV(A) <=> KDO2-lipid IVA. 3-Deoxy-D-manno-octulosonyl-lipid IV(A) + CMP-3-deoxy-D-manno-octulosonate <=> KDO2-lipid IVA + CMP (R05074, EC 2.4.99.13). Catalysed by 3-deoxy-D-manno-octulosonic-acid transferase: waaA.
(9) KDO2-lipid IVA <=> Lauroyl-KDO2-lipid IV(A). Reaction R05146.
(10) Lauroyl-KDO2-lipid IV(A) <=> KDO2-lipid A. Reaction R05075.

Reaction sequence 44 (genes listed for only part of it)
(1) GTP <=> Formamidopyrimidine nucleoside triphosphate. GTP + H2O <=> Formamidopyrimidine nucleoside triphosphate (R00428, EC 3.5.4.16). Catalysed by GTP cyclohydrolase IA: folE (ABNF92_11505).
(2) Formamidopyrimidine nucleoside triphosphate <=> 2,5-Diaminopyrimidine nucleoside triphosphate. Formamidopyrimidine nucleoside triphosphate + H2O <=> 2,5-Diaminopyrimidine nucleoside triphosphate + Formate (R05046, EC 3.5.4.16). Catalysed by GTP cyclohydrolase IA: folE.
(3) 2,5-Diaminopyrimidine nucleoside triphosphate <=> 2,5-Diamino-6-(5'-triphosphoryl-3',4'-trihydroxy-2'-oxopentyl)-amino-4-oxopyrimidine (R05048, EC 3.5.4.16). Catalysed by GTP cyclohydrolase IA: folE.
(4) 2,5-Diamino-6-(5'-triphosphoryl-3',4'-trihydroxy-2'-oxopentyl)-amino-4-oxopyrimidine <=> 7,8-Dihydroneopterin 3'-triphosphate. 7,8-Dihydroneopterin 3'-triphosphate + H2O <=> 2,5-Diamino-6-(5'-triphosphoryl-3',4'-trihydroxy-2'-oxopentyl)-amino-4-oxopyrimidine (R04639, EC 3.5.4.16). Catalysed by GTP cyclohydrolase IA: folE.
(5) 7,8-Dihydroneopterin 3'-triphosphate <=> 6-Carboxy-5,6,7,8-tetrahydropterin. Reaction R09959.
(6) 6-Carboxy-5,6,7,8-tetrahydropterin <=> 7-Carboxy-7-carbaguanine. 6-Carboxy-5,6,7,8-tetrahydropterin <=> 7-Carboxy-7-carbaguanine + Ammonia (R10002, EC 4.3.99.3). Catalysed by 7-carboxy-7-deazaguanine synthase: queE (ABNF92_10325).
(7) 7-Carboxy-7-carbaguanine <=> 7-Cyano-7-carbaguanine. 2 ATP + Ammonia + 7-Carboxy-7-carbaguanine <=> 2 AMP + 2 Diphosphate + 7-Cyano-7-carbaguanine (R09978, EC 6.3.4.20). Catalysed by 7-cyano-7-deazaguanine synthase: queC (ABNF92_10330).
(8) 7-Cyano-7-carbaguanine <=> 7-Aminomethyl-7-carbaguanine. 7-Aminomethyl-7-carbaguanine + 2 NADP+ <=> 7-Cyano-7-carbaguanine + 2 NADPH + 2 H+ (R07605, EC 1.7.1.13). Catalysed by 7-cyano-7-deazaguanine reductase: queF (ABNF92_02080).

Reaction sequence 45 (genes listed for only part of it)
(1) Phenylacetic acid <=> Phenylacetyl-CoA. ATP + Phenylacetic acid + CoA <=> AMP + Diphosphate + Phenylacetyl-CoA (R02539, EC 6.2.1.30). Catalysed by phenylacetate-CoA ligase: paaK (ABNF92_15815).
(2) Phenylacetyl-CoA <=> 2-(1,2-Epoxy-1,2-dihydrophenyl)acetyl-CoA. Phenylacetyl-CoA + Oxygen + NADPH + H+ <=> 2-(1,2-Epoxy-1,2-dihydrophenyl)acetyl-CoA + H2O + NADP+ (R09838, EC 1.14.13.149). Catalysed by ring-1,2-phenylacetyl-CoA epoxidase subunit PaaA: paaA (ABNF92_15810); ring-1,2-phenylacetyl-CoA epoxidase subunit PaaB: paaB (ABNF92_15805); ring-1,2-phenylacetyl-CoA epoxidase subunit PaaC: paaC (ABNF92_15800); ring-1,2-phenylacetyl-CoA epoxidase subunit PaaD: paaD (ABNF92_15795); ring-1,2-phenylacetyl-CoA epoxidase subunit PaaE: paaE (ABNF92_15790).
(3) 2-(1,2-Epoxy-1,2-dihydrophenyl)acetyl-CoA <=> 2-Oxepin-2(3H)-ylideneacetyl-CoA. Reaction R09837.
(4) 2-Oxepin-2(3H)-ylideneacetyl-CoA <=> 3-Oxo-5,6-dehydrosuberyl-CoA semialdehyde. 2-Oxepin-2(3H)-ylideneacetyl-CoA + H2O <=> 3-Oxo-5,6-dehydrosuberyl-CoA semialdehyde (R09836, EC 3.3.2.12). Catalysed by oxepin-CoA hydrolase / 3-oxo-5,6-dehydrosuberyl-CoA semialdehyde dehydrogenase: paaZ (ABNF92_15785).
(5) 3-Oxo-5,6-dehydrosuberyl-CoA semialdehyde <=> 3-Oxo-5,6-dehydrosuberyl-CoA. 3-Oxo-5,6-dehydrosuberyl-CoA semialdehyde + NADP+ + H2O <=> 3-Oxo-5,6-dehydrosuberyl-CoA + NADPH + H+ (R09820, EC 1.2.1.91). Catalysed by oxepin-CoA hydrolase / 3-oxo-5,6-dehydrosuberyl-CoA semialdehyde dehydrogenase: paaZ.
(6) 3-Oxo-5,6-dehydrosuberyl-CoA <=> 5-Carboxy-2-pentenoyl-CoA. Reaction R09839.
(7) 5-Carboxy-2-pentenoyl-CoA <=> (3S)-3-Hydroxyadipyl-CoA. 5-Carboxy-2-pentenoyl-CoA + H2O <=> (3S)-3-Hydroxyadipyl-CoA (R06942, EC 4.2.1.17). Catalysed by 3-hydroxyacyl-CoA dehydrogenase / enoyl-CoA hydratase / 3-hydroxybutyryl-CoA epimerase: ABNF92_03275; 3-hydroxyacyl-CoA dehydrogenase / enoyl-CoA hydratase / 3-hydroxybutyryl-CoA epimerase / enoyl-CoA isomerase: fadB.
(8) (3S)-3-Hydroxyadipyl-CoA <=> 3-Oxoadipyl-CoA. (3S)-3-Hydroxyadipyl-CoA + NAD+ <=> 3-Oxoadipyl-CoA + NADH + H+ (R06941, EC 1.1.1.157, 1.1.1.35). Catalysed by 3-hydroxybutyryl-CoA dehydrogenase: paaH (ABNF92_15830); 3-hydroxyacyl-CoA dehydrogenase / enoyl-CoA hydratase / 3-hydroxybutyryl-CoA epimerase: ABNF92_03275; 3-hydroxyacyl-CoA dehydrogenase / enoyl-CoA hydratase / 3-hydroxybutyryl-CoA epimerase / enoyl-CoA isomerase: fadB.
(9) 3-Oxoadipyl-CoA <=> Succinyl-CoA. Reaction R00829.

Reaction sequence 46 (genes listed for only part of it)
(1) L-Glutamate <=> N-Acetyl-L-glutamate. Acetyl-CoA + L-Glutamate <=> CoA + N-Acetyl-L-glutamate (R00259, EC 2.3.1.1). Catalysed by amino-acid N-acetyltransferase: argA (ABNF92_12565).
(2) N-Acetyl-L-glutamate <=> N-Acetyl-L-glutamate 5-phosphate. ATP + N-Acetyl-L-glutamate <=> ADP + N-Acetyl-L-glutamate 5-phosphate (R02649, EC 2.7.2.8). Catalysed by acetylglutamate kinase: argB (ABNF92_12550).
(3) N-Acetyl-L-glutamate 5-phosphate <=> N-Acetyl-L-glutamate 5-semialdehyde. N-Acetyl-L-glutamate 5-semialdehyde + Orthophosphate + NADP+ <=> N-Acetyl-L-glutamate 5-phosphate + NADPH + H+ (R03443, EC 1.2.1.38). Catalysed by N-acetyl-gamma-glutamyl-phosphate reductase: argC (ABNF92_07565).
(4) N-Acetyl-L-glutamate 5-semialdehyde <=> N-Acetylornithine. Reaction R02283.
(5) N-Acetylornithine <=> L-Ornithine. N-Acetylornithine + H2O <=> Acetate + L-Ornithine (R00669, EC 3.5.1.16). Catalysed by acetylornithine deacetylase: argE (ABNF92_12560).

Reaction sequence 47 (genes listed for only part of it)
(1) ADP <=> dADP. Reaction R02017.
(2) dADP <=> dATP. ATP + dADP <=> ADP + dATP (R01137, EC 2.7.4.6). Catalysed by nucleoside-diphosphate kinase: ndk.
(3) New starting compound: GDP <=> dGDP. Reaction R02019.
(4) dGDP <=> dGTP. ATP + dGDP <=> ADP + dGTP (R01857, EC 2.7.4.6). Catalysed by nucleoside-diphosphate kinase: ndk.
(5) New starting compound: CDP <=> dCDP. Reaction R02024.
(6) dCDP <=> dCTP. ATP + dCDP <=> ADP + dCTP (R02326, EC 2.7.4.6). Catalysed by nucleoside-diphosphate kinase: ndk.
(7) New starting compound: UDP <=> dUDP. Reaction R02018.
(8) dUDP <=> dUTP. Reaction R02331 (ndk), as in step 2 of reaction sequence 23.

Reaction sequence 48 (genes listed for only part of it)
(1) L-Aspartate <=> Iminoaspartate. L-Aspartate + Oxygen <=> Iminoaspartate + Hydrogen peroxide (R00481, EC 1.4.3.16). Catalysed by L-aspartate oxidase: nadB (ABNF92_05705).
(2) Iminoaspartate <=> Quinolinate. Quinolinate + 2 H2O + Orthophosphate <=> Iminoaspartate + Glycerone phosphate (R04292, EC 2.5.1.72). Catalysed by quinolinate synthase: nadA (ABNF92_19140).
(3) Quinolinate <=> Nicotinate D-ribonucleotide. Nicotinate D-ribonucleotide + Diphosphate + CO2 <=> Quinolinate + 5-Phospho-alpha-D-ribose 1-diphosphate (R03348, EC 2.4.2.19). Catalysed by nicotinate-nucleotide pyrophosphorylase (carboxylating): nadC (ABNF92_02895).
(4) Nicotinate D-ribonucleotide <=> Deamino-NAD+. ATP + Nicotinate D-ribonucleotide <=> Diphosphate + Deamino-NAD+ (R03005, EC 2.7.7.18). Catalysed by nicotinate-nucleotide adenylyltransferase: nadD (ABNF92_06275).
(5) Deamino-NAD+ <=> NAD+. Reaction R00189 or R00257.

Reaction sequence 49 (genes listed for only part of it)
(1) AMP <=> IMP. Reaction R00181.
(2) IMP <=> Inosine. IMP + H2O <=> Inosine + Orthophosphate (R01126, EC 3.1.3.5, 3.1.3.-). Catalysed by 5'/3'-nucleotidase: surE (ABNF92_03025); GMP/IMP 5'-nucleotidase: yrfG (ABNF92_11675).
(3) From the substrate of step 1: AMP <=> Adenosine. AMP + H2O <=> Adenosine + Orthophosphate (R00183, EC 3.1.3.5). Catalysed by 5'/3'-nucleotidase: surE.
(4) Adenosine <=> Inosine. Adenosine + H2O <=> Inosine + Ammonia (R01560, EC 3.5.4.4). Catalysed by purine-nucleoside/S-methyl-5'-thioadenosine phosphorylase / adenosine deaminase: pgeF (ABNF92_06655).
(5) Inosine <=> Hypoxanthine. Inosine + Orthophosphate <=> Hypoxanthine + alpha-D-Ribose 1-phosphate (R01863, EC 2.4.2.1). Catalysed by purine-nucleoside/S-methyl-5'-thioadenosine phosphorylase / adenosine deaminase: pgeF.
(6) Hypoxanthine <=> Xanthine. Reaction R01768 or R01769.
(7) Xanthine <=> Urate. Reaction R02103 or R02107.

Reaction sequence 50 (genes listed for only part of it)
(1) IMP <=> Xanthosine 5'-phosphate. IMP + NAD+ + H2O <=> Xanthosine 5'-phosphate + NADH + H+ (R01130, EC 1.1.1.205). Catalysed by IMP dehydrogenase: guaB (ABNF92_19035).
(2) Xanthosine 5'-phosphate <=> GMP. Reaction R01230 or R01231.
(3) GMP <=> GDP. ATP + GMP <=> ADP + GDP (R00332, EC 2.7.4.8). Catalysed by guanylate kinase: gmk (ABNF92_07805).
(4) GDP <=> GTP. ATP + GDP <=> ADP + GTP (R00330, EC 2.7.4.6). Catalysed by nucleoside-diphosphate kinase: ndk.

Reaction sequence 51 (genes listed for only part of it)
(1) UMP <=> UDP. ATP + UMP <=> ADP + UDP (R00158, EC 2.7.4.22). Catalysed by uridylate kinase: pyrH (ABNF92_03980).
(2) UDP <=> UTP. ATP + UDP <=> ADP + UTP (R00156, EC 2.7.4.6). Catalysed by nucleoside-diphosphate kinase: ndk.
(3) UTP <=> CTP. Reaction R00571 or R00573.
(4) CTP <=> CDP. ATP + CDP <=> ADP + CTP (R00570, EC 2.7.4.6). Catalysed by nucleoside-diphosphate kinase: ndk.

Reaction sequence 52 (genes listed for only part of it)
(1) L-Arginine <=> Agmatine. L-Arginine <=> Agmatine + CO2 (R00566, EC 4.1.1.19). Catalysed by arginine decarboxylase: speA (ABNF92_08335).
(2) Agmatine <=> Putrescine. Reaction R01157.
(3) New starting compound: S-Adenosyl-L-methionine <=> S-Adenosylmethioninamine. S-Adenosyl-L-methionine + H+ <=> S-Adenosylmethioninamine + CO2 (R00178, EC 4.1.1.50). Catalysed by S-adenosylmethionine decarboxylase: speD (ABNF92_12590).
(4) S-Adenosylmethioninamine + Putrescine <=> Spermidine. S-Adenosylmethioninamine + Putrescine <=> 5'-Methylthioadenosine + Spermidine (R01920, EC 2.5.1.16). Catalysed by spermidine synthase: speE (ABNF92_08330).

Reaction sequence 53 (genes listed for only part of it)
(1) Tetrahydrofolate <=> 5,10-Methylenetetrahydrofolate. 5,10-Methylenetetrahydrofolate + Glycine + H2O <=> Tetrahydrofolate + L-Serine (R00945, EC 2.1.2.1). Catalysed by glycine hydroxymethyltransferase: glyA (ABNF92_06835).
(2) 5,10-Methylenetetrahydrofolate <=> 5,10-Methenyltetrahydrofolate. 5,10-Methylenetetrahydrofolate + NADP+ <=> 5,10-Methenyltetrahydrofolate + NADPH (R01220, EC 1.5.1.5). Catalysed by methylenetetrahydrofolate dehydrogenase (NADP+) / methenyltetrahydrofolate cyclohydrolase: folD (ABNF92_18350).
(3) 5,10-Methenyltetrahydrofolate <=> 10-Formyltetrahydrofolate. 5,10-Methenyltetrahydrofolate + H2O <=> 10-Formyltetrahydrofolate + H+ (R01655, EC 3.5.4.9). Catalysed by methylenetetrahydrofolate dehydrogenase (NADP+) / methenyltetrahydrofolate cyclohydrolase: folD.
(4) 10-Formyltetrahydrofolate <=> Tetrahydrofolate. Reaction R00943.

Reaction sequence 54 (genes listed for only part of it)
(1) Pyruvate <=> (R)-2-Methylmalate. Reaction R07399.
(2) (R)-2-Methylmalate <=> 2-Methylmaleate. (R)-2-Methylmalate <=> 2-Methylmaleate + H2O (R03896, EC 4.2.1.35). Catalysed by 3-isopropylmalate/(R)-2-methylmalate dehydratase large subunit: leuC; 3-isopropylmalate/(R)-2-methylmalate dehydratase small subunit: leuD.
(3) 2-Methylmaleate <=> D-erythro-3-Methylmalate. 2-Methylmaleate + H2O <=> D-erythro-3-Methylmalate (R03898, EC 4.2.1.35). Catalysed by 3-isopropylmalate/(R)-2-methylmalate dehydratase large subunit: leuC; 3-isopropylmalate/(R)-2-methylmalate dehydratase small subunit: leuD.
(4) D-erythro-3-Methylmalate <=> 2-Oxobutanoate. 2-Oxobutanoate + CO2 + NADH + H+ <=> D-erythro-3-Methylmalate + NAD+ (R00994, EC 1.1.1.85). Catalysed by 3-isopropylmalate dehydrogenase: leuB.

Reaction sequence 55 (genes listed for only part of it)
(1) 3-Methyl-2-oxobutanoic acid <=> 2-Dehydropantoate. 5,10-Methylenetetrahydrofolate + 3-Methyl-2-oxobutanoic acid + H2O <=> Tetrahydrofolate + 2-Dehydropantoate (R01226, EC 2.1.2.11). Catalysed by 3-methyl-2-oxobutanoate hydroxymethyltransferase: panB (ABNF92_07695).
(2) 2-Dehydropantoate <=> (R)-Pantoate. Reaction R02472.
(3) New starting compound: Spermine <=> 3-Aminopropanal. Reaction R09076.
(4) 3-Aminopropanal <=> beta-Alanine. 3-Aminopropanal + NAD+ + H2O <=> beta-Alanine + NADH + H+ (R00904, EC 1.2.1.3). Catalysed by aldehyde dehydrogenase (NAD+): ABNF92_09705.
(5) (R)-Pantoate + beta-Alanine <=> Pantothenate. ATP + (R)-Pantoate + beta-Alanine <=> AMP + Diphosphate + Pantothenate (R02473, EC 6.3.2.1). Catalysed by pantoate--beta-alanine ligase: panC (ABNF92_07700).

Reaction sequence 56 (genes listed for only part of it)
(1) Glycine + NAD+ <=> ADP-5-ethyl-4-methylthiazole-2-carboxylate. Reaction R12026.
(2) ADP-5-ethyl-4-methylthiazole-2-carboxylate <=> 2-(2-Carboxy-4-methylthiazol-5-yl)ethyl phosphate. Reaction R10711.
(3) New starting compound: Aminoimidazole ribotide <=> 4-Amino-2-methyl-5-(phosphooxymethyl)pyrimidine. Aminoimidazole ribotide + S-Adenosyl-L-methionine <=> 4-Amino-2-methyl-5-(phosphooxymethyl)pyrimidine + 5'-Deoxyadenosine + L-Methionine + Formate + CO (R03472, EC 4.1.99.17). Catalysed by phosphomethylpyrimidine synthase: thiC (ABNF92_07005).
(4) 4-Amino-2-methyl-5-(phosphooxymethyl)pyrimidine <=> 4-Amino-5-hydroxymethyl-2-methylpyrimidine diphosphate. Reaction R04509.
(5) 4-Amino-5-hydroxymethyl-2-methylpyrimidine diphosphate + 2-(2-Carboxy-4-methylthiazol-5-yl)ethyl phosphate <=> Thiamin monophosphate. 4-Amino-5-hydroxymethyl-2-methylpyrimidine diphosphate + 2-(2-Carboxy-4-methylthiazol-5-yl)ethyl phosphate <=> Thiamin monophosphate + Diphosphate + CO2 (R10712, EC 2.5.1.3). Catalysed by thiamine-phosphate pyrophosphorylase: thiE (ABNF92_07585).
(6) Thiamin monophosphate <=> Thiamin diphosphate. ATP + Thiamin monophosphate <=> ADP + Thiamin diphosphate (R00617, EC 2.7.4.16). Catalysed by thiamine-monophosphate kinase: thiL (ABNF92_06805).

Reaction sequence 57 (genes listed for only part of it)
(1) Ammonia <=> L-Glutamine. Reaction R00253.
(2) L-Glutamine <=> Carbamoyl phosphate. 2 ATP + L-Glutamine + HCO3- + H2O <=> 2 ADP + Orthophosphate + L-Glutamate + Carbamoyl phosphate (R00575, EC 6.3.5.5). Catalysed by carbamoyl-phosphate synthase large subunit: carB (ABNF92_13650); carbamoyl-phosphate synthase small subunit: carA (ABNF92_13645).
(3) Carbamoyl phosphate <=> L-Citrulline. Carbamoyl phosphate + L-Ornithine <=> Orthophosphate + L-Citrulline (R01398, EC 2.1.3.3). Catalysed by ornithine carbamoyltransferase: argF (ABNF92_05825).
(4) L-Citrulline <=> N-(L-Arginino)succinate. Reaction R01954.
(5) N-(L-Arginino)succinate <=> L-Arginine. N-(L-Arginino)succinate <=> Fumarate + L-Arginine (R01086, EC 4.3.2.1). Catalysed by argininosuccinate lyase: argH (ABNF92_08475).
(6) L-Arginine <=> CO2 + Ammonia. Reaction R13308.

Reaction sequence 58 (genes listed for only part of it)
(1) L-Glutamate <=> 4-Aminobutanoate. L-Glutamate <=> 4-Aminobutanoate + CO2 (R00261, EC 4.1.1.15). Catalysed by glutamate decarboxylase: panP (ABNF92_12405).
(2) 4-Aminobutanoate <=> Succinate semialdehyde. 4-Aminobutanoate + 2-Oxoglutarate <=> Succinate semialdehyde + L-Glutamate (R01648, EC 2.6.1.19). Catalysed by 4-aminobutyrate aminotransferase / (S)-3-amino-2-methylpropionate transaminase / 5-aminovalerate transaminase: gabT (ABNF92_10840).
(3) Succinate semialdehyde <=> Succinate. Reaction R00713 or R00714.

Reaction sequence 59 (genes listed for only part of it)
(1) L-Methionine <=> S-Adenosyl-L-methionine. Orthophosphate + Diphosphate + S-Adenosyl-L-methionine <=> ATP + L-Methionine + H2O (R00177, EC 2.5.1.6). Catalysed by S-adenosylmethionine synthetase: metK (ABNF92_14690).
(2) S-Adenosyl-L-methionine <=> S-Adenosyl-L-homocysteine. Reaction R04858.
(3) S-Adenosyl-L-homocysteine <=> L-Homocysteine. S-Adenosyl-L-homocysteine + H2O <=> Adenosine + L-Homocysteine (R00192, EC 3.13.2.1). Catalysed by adenosylhomocysteinase: ahcY (ABNF92_14685).
(4) L-Serine + L-Homocysteine <=> L-Cystathionine. Reaction R01290.

Reaction sequence 60 (genes listed for only part of it)
(1) GMP <=> Guanosine. GMP + H2O <=> Guanosine + Orthophosphate (R01227, EC 3.1.3.5, 3.1.3.-). Catalysed by 5'/3'-nucleotidase: surE; GMP/IMP 5'-nucleotidase: yrfG.
(2) Guanosine <=> Guanine. Guanosine + Orthophosphate <=> Guanine + alpha-D-Ribose 1-phosphate (R02147, EC 2.4.2.1). Catalysed by purine-nucleoside/S-methyl-5'-thioadenosine phosphorylase / adenosine deaminase: pgeF.
(3) Guanine <=> Xanthine. Reaction R01676.
(4) Xanthine <=> Urate. Reaction R02103 or R02107.

Reaction sequence 61 (genes listed for only part of it)
(1) UDP-N-acetyl-alpha-D-glucosamine <=> UDP-N-acetyl-2-amino-2-deoxy-D-glucuronate. UDP-N-acetyl-alpha-D-glucosamine + 2 NAD+ + H2O <=> UDP-N-acetyl-2-amino-2-deoxy-D-glucuronate + 2 NADH + 2 H+ (R00421, EC 1.1.1.136). Catalysed by UDP-N-acetyl-D-glucosamine/UDP-N-acetyl-D-galactosamine dehydrogenase: tviB (ABNF92_17370).
(2) UDP-N-acetyl-2-amino-2-deoxy-D-glucuronate <=> UDP-N-acetyl-D-galactosaminuronic acid. Reaction R08706.
(3) From the substrate of step 1: UDP-N-acetyl-alpha-D-glucosamine <=> UDP-N-acetyl-D-galactosamine. Reaction R00418.
(4) UDP-N-acetyl-D-galactosamine <=> UDP-N-acetyl-D-galactosaminuronic acid. UDP-N-acetyl-D-galactosamine + 2 NAD+ + H2O <=> UDP-N-acetyl-D-galactosaminuronic acid + 2 NADH + 2 H+ (R06894, EC 1.1.1.-). Catalysed by UDP-N-acetyl-D-glucosamine/UDP-N-acetyl-D-galactosamine dehydrogenase: tviB.

Reaction sequence 62 (genes listed for only part of it)
(1) S,S-Dimethyl-beta-propiothetin <=> 3-(Methylthio)propanoate. Reaction R10333.
(2) 3-(Methylthio)propanoate <=> 3-(Methylthio)propanoyl-CoA. ATP + 3-(Methylthio)propanoate + CoA <=> AMP + Diphosphate + 3-(Methylthio)propanoyl-CoA (R10820, EC 6.2.1.44). Catalysed by 3-(methylthio)propionyl---CoA ligase: ABNF92_04500.
(3) 3-(Methylthio)propanoyl-CoA <=> 3-(Methylthio)acryloyl-CoA. 3-(Methylthio)propanoyl-CoA + Acceptor <=> 3-(Methylthio)acryloyl-CoA + Reduced acceptor (R11130, EC 1.3.99.41). Catalysed by 3-(methylsulfanyl)propanoyl-CoA dehydrogenase: ABNF92_10915, ABNF92_16800, ABNF92_16805.
(4) 3-(Methylthio)acryloyl-CoA <=> Methanethiol + Acetaldehyde. Reaction R10936.

Further reactions
  Acetyl-CoA <=> Malonyl-CoA. ATP + Acetyl-CoA + HCO3- <=> ADP + Orthophosphate + Malonyl-CoA (R00742, EC 6.4.1.2). Catalysed by acetyl-CoA carboxylase, biotin carboxylase subunit: accC (ABNF92_13050); acetyl-CoA carboxylase carboxyl transferase subunit beta: accD (ABNF92_00390); acetyl-CoA carboxylase biotin carboxyl carrier protein: accB (ABNF92_13055).
  3-Hydroxypropionyl-CoA <=> Propenoyl-CoA. 3-Hydroxypropionyl-CoA <=> Propenoyl-CoA + H2O (R03045, EC 4.2.1.17). Catalysed by 3-hydroxyacyl-CoA dehydrogenase / enoyl-CoA hydratase / 3-hydroxybutyryl-CoA epimerase: ABNF92_03275; 3-hydroxyacyl-CoA dehydrogenase / enoyl-CoA hydratase / 3-hydroxybutyryl-CoA epimerase / enoyl-CoA isomerase: fadB.
  Malonyl-CoA + Acyl-carrier protein <=> Malonyl-[acyl-carrier protein]. Malonyl-CoA + Acyl-carrier protein <=> CoA + Malonyl-[acyl-carrier protein] (R01626, EC 2.3.1.39). Catalysed by [acyl-carrier-protein] S-malonyltransferase: fabD (ABNF92_18220).
  Pyruvate <=> Phosphoenolpyruvate. ATP + Pyruvate + H2O <=> AMP + Phosphoenolpyruvate + Orthophosphate (R00199, EC 2.7.9.2). Catalysed by pyruvate, water dikinase: ppsA (ABNF92_18145).
  Phosphoenolpyruvate <=> Oxaloacetate. Orthophosphate + Oxaloacetate <=> H2O + Phosphoenolpyruvate + CO2 (R00345, EC 4.1.1.31). Catalysed by phosphoenolpyruvate carboxylase: ppc (ABNF92_05600).
  Pyruvate <=> Oxaloacetate. ATP + Pyruvate + HCO3- <=> ADP + Orthophosphate + Oxaloacetate (R00344, EC 6.4.1.1). Catalysed by pyruvate carboxylase subunit B: oadA (ABNF92_09745).
  Succinate <=> Succinyl-CoA. ATP + Succinate + CoA <=> ADP + Orthophosphate + Succinyl-CoA (R00405, EC 6.2.1.5). Catalysed by succinyl-CoA synthetase alpha subunit: sucD (ABNF92_01765); succinyl-CoA synthetase beta subunit: sucC (ABNF92_01770).
  Acetoacetyl-CoA <=> (R)-3-Hydroxybutanoyl-CoA. (R)-3-Hydroxybutanoyl-CoA + NADP+ <=> Acetoacetyl-CoA + NADPH + H+ (R01977, EC 1.1.1.36). Catalysed by acetoacetyl-CoA reductase: fabG (ABNF92_15160).
  2-Oxoglutarate <=> L-Glutamate. L-Glutamate + NADP+ + H2O <=> 2-Oxoglutarate + Ammonia + NADPH + H+ (R00248, EC 1.4.1.13, 1.4.1.4). Catalysed by glutamate dehydrogenase (NADP+): gdhA (ABNF92_09540); glutamate synthase (NADPH) large chain: gltB (ABNF92_06865).
  D-Erythrose 4-phosphate + Glycerone phosphate <=> Sedoheptulose 1,7-bisphosphate. Sedoheptulose 1,7-bisphosphate <=> Glycerone phosphate + D-Erythrose 4-phosphate (R01829, EC 4.1.2.13). Catalysed by fructose-bisphosphate aldolase, class II: fba.
  6-(Hydroxymethyl)-7,8-dihydropterin <=> 6-Hydroxymethyl-7,8-dihydropterin diphosphate. ATP + 6-(Hydroxymethyl)-7,8-dihydropterin <=> AMP + 6-Hydroxymethyl-7,8-dihydropterin diphosphate (R03503, EC 2.7.6.3). Catalysed by 2-amino-4-hydroxy-6-hydroxymethyldihydropteridine diphosphokinase: folK (ABNF92_07690), folK (ABNF92_07710).
  6-(Hydroxymethyl)-7,8-dihydropterin <=> Dihydropteroate. 6-(Hydroxymethyl)-7,8-dihydropterin + 4-Aminobenzoate <=> Dihydropteroate + H2O (R03066, EC 2.5.1.15). Catalysed by dihydropteroate synthase: folP (ABNF92_13670).
  6-Hydroxymethyl-7,8-dihydropterin diphosphate <=> Dihydropteroate. 6-Hydroxymethyl-7,8-dihydropterin diphosphate + 4-Aminobenzoate <=> Diphosphate + Dihydropteroate (R03067, EC 2.5.1.15). Catalysed by dihydropteroate synthase: folP.
  Dihydropteroate <=> Dihydrofolate. ATP + Dihydropteroate + L-Glutamate <=> ADP + Orthophosphate + Dihydrofolate (R02237, EC 6.3.2.12, 6.3.2.17). Catalysed by dihydrofolate synthase / folylpolyglutamate synthase: folC (ABNF92_00395).
  Dihydrofolate <=> Tetrahydrofolate. Tetrahydrofolate + NAD+ <=> Dihydrofolate + NADH + H+ (R00936, EC 1.5.1.3). Catalysed by dihydromonapterin reductase / dihydrofolate reductase: folM (ABNF92_10790).
  Dihydrofolate <=> Tetrahydrofolate. Tetrahydrofolate + NADP+ <=> Dihydrofolate + NADPH + H+ (R00939, EC 1.5.1.3). Catalysed by dihydromonapterin reductase / dihydrofolate reductase: folM.
  5'-Methylthioadenosine <=> S-Methyl-5-thio-D-ribose 1-phosphate. 5'-Methylthioadenosine + Orthophosphate <=> Adenine + S-Methyl-5-thio-D-ribose 1-phosphate (R01402, EC 2.4.2.28). Catalysed by purine-nucleoside/S-methyl-5'-thioadenosine phosphorylase / adenosine deaminase: pgeF.
  S-Methyl-5-thio-D-ribose 1-phosphate <=> S-Methyl-5-thio-D-ribulose 1-phosphate (R04420, EC 5.3.1.23). Catalysed by methylthioribose-1-phosphate isomerase: mtnA (ABNF92_03290).
  2,3-Diketo-5-methylthiopentyl-1-phosphate <=> 1,2-Dihydroxy-5-(methylthio)pent-1-en-3-one. 2,3-Diketo-5-methylthiopentyl-1-phosphate + H2O <=> 1,2-Dihydroxy-5-(methylthio)pent-1-en-3-one + Orthophosphate (R07395, EC 3.1.3.77). Catalysed by enolase-phosphatase E1: mtnC (ABNF92_03110).

Name of this pathway: Metabolic pathways - Marinobacter sp. MMG032
KEGG pathway mamm01100
